Selenocompound metabolism - Campylobacter jejuni subsp. jejuni ICDCCJ07001
KEGG pathway cjn00450
Organism: Campylobacter jejuni subsp. jejuni ICDCCJ07001 (Prokaryotes > Bacteria > Campylobacterota > Campylobacter)
Derived from the reference map by orthology, which does not show that the pathway is active here.
Class: Metabolism > Metabolism of other amino acids

## Reactions
- Hydrogen selenide => Selenophosphoric acid. ATP + Hydrogen selenide + H2O <=> AMP + Selenophosphoric acid + Orthophosphate (R03595, EC 2.7.9.3). Catalysed by selenide, water dikinase: ICDCCJ07001_1430.
- L-Seryl-tRNA(Sec) + Selenophosphoric acid => L-Selenocysteinyl-tRNA(Sec). L-Seryl-tRNA(Sec) + Selenophosphoric acid <=> L-Selenocysteinyl-tRNA(Sec) + Orthophosphate (R08219, EC 2.9.1.1). Catalysed by L-seryl-tRNA(Ser) seleniumtransferase: ICDCCJ07001_1315.
- Selenate => Adenylyl selenate. ATP + Selenate <=> Diphosphate + Adenylyl selenate (R04929, EC 2.7.7.4). Catalysed by sulfate adenylyltransferase: ICDCCJ07001_1349, ICDCCJ07001_1521.
- L-Selenocystathionine => Selenohomocysteine. L-Selenocystathionine + H2O <=> Selenohomocysteine + Ammonia + Pyruvate (R04941, EC 4.4.1.13). Catalysed by cysteine-S-conjugate beta-lyase: ICDCCJ07001_1326.
- Selenohomocysteine => L-Selenomethionine. Selenohomocysteine + 5-Methyltetrahydropteroyltri-L-glutamate <=> L-Selenomethionine + Tetrahydropteroyltri-L-glutamate (R09365, EC 2.1.1.14). Catalysed by 5-methyltetrahydropteroyltriglutamate--homocysteine methyltransferase: ICDCCJ07001_1153.
- L-Selenomethionine => Selenomethionyl-tRNA(Met). ATP + L-Selenomethionine + tRNA(Met) <=> AMP + Diphosphate + Selenomethionyl-tRNA(Met) (R04773, EC 6.1.1.10). Catalysed by methionyl-tRNA synthetase: ICDCCJ07001_807.
- Selenite => Hydrogen selenide. Hydrogen selenide + 3 NADP+ + 3 H2O <=> Selenite + 3 NADPH + 5 H+ (R03596, EC 1.8.1.9). Catalysed by thioredoxin reductase (NADPH): ICDCCJ07001_142, ICDCCJ07001_504.
- Methylselenic acid => Methaneselenol. 2 NADPH + 2 H+ + Methylselenic acid <=> 2 NADP+ + 2 H2O + Methaneselenol (R09372, EC 1.8.1.9). Catalysed by thioredoxin reductase (NADPH): ICDCCJ07001_142, ICDCCJ07001_504.
